Citric acid cycle in Escherichia coli KTE236
Subsystem of AGORA2 Escherichia coli KTE236, a genome-scale metabolic model of Escherichia coli KTE236, version 2.01. It holds 26 reactions and 40 genes.

- Citrate <=> cis-Aconitate + H2O in the cytosol. aconitase (half-reaction A, Citrate hydro-lyase) (EC 4.2.1.3), encoded by A197_RS20450 or (A197_RS14435 and (WP_001551011.1 or A197_RS14435)).
- cis-Aconitate + H2O <=> Isocitrate in the cytosol. aconitase (half-reaction B, Isocitrate hydro-lyase) (EC 4.2.1.3), encoded by A197_RS20450 or (A197_RS14435 and (A197_RS14435 or WP_001551011.1)).
- Isocitrate + NAD+ => 2-Oxoglutarate + CO2 + NADH in the cytosol. isocitrate dehydrogenase NAD irreversible, no gene assigned.
- 2-Oxoglutarate + H+ + Thiamine diphosphate => 3-Carboxy-1-hydroxypropyl-ThPP + CO2 in the cytosol. 2-oxoglutarate dehydrogenase (EC 1.2.4.2), encoded by 1181780.3.5199_13.peg or 1181780.3.674_11.peg or 1181780.3.675_12.peg.
- 3-Carboxy-1-hydroxypropyl-ThPP + lipoamide <=> S-Succinyldihydrolipoamide + Thiamine diphosphate in the cytosol. 3-Carboxy-1-hydroxypropyl-ThPP:lipoamide (EC 1.2.4.2), encoded by 1181780.3.5199_13.peg or 1181780.3.674_11.peg or 1181780.3.675_12.peg.
- Isocitrate + NADP+ => 2-Oxoglutarate + CO2 + NADPH in the cytosol. Isocitrate Dehydrogenase (NADP) (EC 1.1.1.42), encoded by 1181780.3.1195_7.peg.
- Isocitrate => glyoxylate + Succinate in the cytosol. Isocitrate lyase (EC 4.1.3.1), encoded by 1181780.3.4603_41.peg.
- FAD + Succinate => FADH2 + Fumarate in the cytosol. succinate dehydrogenase, no gene assigned.
- Fumarate + Menaquinol 8 => Menaquinone 8 + Succinate in the cytosol. fumarate reductase (EC 1.3.99.1), encoded by 1181780.3.4753_26.peg or 1181780.3.4754_24.peg or 1181780.3.672_22.peg.
- L-malate + Menaquinone 8 => Menaquinol 8 + Oxaloacetate in the cytosol. Malate dehydrogenase (menaquinone 8 as acceptor) (EC 1.1.5.4), encoded by 1181780.3.2473_40.peg.
- L-malate + NAD+ <=> H+ + NADH + Oxaloacetate in the cytosol. Malate Dehydrogenase (EC 1.1.1.299, 1.1.1.37), encoded by 1181780.3.3680_38.peg or 1181780.3.789_38.peg.
- ITP(3-) + Oxaloacetate => CO2 + IDP(3-) + Phosphoenolpyruvate in the cytosol. ITP oxaloacetate carboxy lyase adding ITP phosphoenolpyruvate forming, irreversible, encoded by A197_RS01455.
- Citrate + CoA + H+ <=> Acetyl-CoA + H2O + Oxaloacetate in the cytosol. Oxaloacetate synthase, reversible (EC 2.3.3.1, 2.3.3.3, 4.1.3.7), encoded by 1181780.3.667.peg.
- ATP + Oxaloacetate => ADP + CO2 + Phosphoenolpyruvate in the cytosol. phosphoenolpyruvate carboxykinase (EC 4.1.1.49), encoded by A197_RS02735.
- Menaquinone 8 + Succinate => Fumarate + Menaquinol 8 in the cytosol. succinate dehydrogenase (irreversible) (menaquinone8), encoded by 1181780.3.670_29.peg or 1181780.3.671_33.peg.
- 2-Demethylmenaquinol 8 + Fumarate => 2-Demethylmenaquinone 8 + Succinate in the cytosol. fumarate reductase (EC 1.3.99.1), encoded by 1181780.3.4753_26.peg or 1181780.3.4754_24.peg or 1181780.3.672_22.peg.
- Ubiquinone-8 + Succinate => Fumarate + Ubiquinol-8 in the cytosol. succinate dehydrogenase (irreversible) (EC 1.3.5.2), encoded by 1181780.3.670_29.peg or 1181780.3.671_33.peg.
- Fumarate + Ubiquinol-8 => Ubiquinone-8 + Succinate in the cytosol. fumarate reductase (EC 1.3.99.1), no gene assigned.
- ATP + CoA + Succinate <=> ADP + phosphate + Succinyl-CoA in the cytosol. succinyl-CoA synthetase (ADP-forming) (EC 6.2.1.5), encoded by 1181780.3.676_21.peg or 1181780.3.677_20.peg.
- dihydrolipoamide + Succinyl-CoA => S-Succinyldihydrolipoamide + CoA in the cytosol. succinyl-CoA:enzyme N6-(dihydrolipoyl)lysine S-succinyltransferase, irreversible, encoded by 1181780.3.5199_13.peg or 1181780.3.674_11.peg or 1181780.3.675_12.peg.
- Fumarate + H2O <=> L-malate in the cytosol. Fumarase (EC 4.2.1.2), encoded by 1181780.3.1704_36.peg or 1181780.3.1705_34.peg or 1181780.3.4721_35.peg or 1181780.3.4739_36.peg or 1181780.3.681_37.peg.
- FAD + L-malate => FADH2 + Oxaloacetate in the cytosol. (S)-Malate:FAD oxidoreductase, irreversible, encoded by A197_RS09090 or WP_000758076.1.
- L-malate + Ubiquinone-8 => Oxaloacetate + Ubiquinol-8 in the cytosol. Malate dehydrogenase (ubiquinone 8 as acceptor) (EC 1.1.5.4), encoded by 1181780.3.2473_40.peg.
- L-malate + NAD+ => CO2 + NADH + Pyruvate in the cytosol. malic enzyme (NAD) (EC 1.1.1.38), encoded by A197_RS13310 or WP_000433471.1.
- Citrate => Acetate + Oxaloacetate in the cytosol. Citrate Lyase (EC 4.1.3.6), encoded by A197_RS18050 or A197_RS18055 or A197_RS18045.
- FADH2 + Ubiquinone-8 <=> FAD + Ubiquinol-8 in the cytosol. succinate dehyrdogenase (EC 1.3.99.1), encoded by ((A197_RS17615 or A197_RS22450) and (A197_RS22445 or A197_RS17620 or WP_001550820.1)) or A197_RS17630 or A197_RS17625.

Genes: 1181780.3.5199_13.peg, 1181780.3.674_11.peg, 1181780.3.675_12.peg, A197_RS20450, A197_RS14435, WP_001551011.1, A197_RS18050, A197_RS18055, A197_RS18045, 1181780.3.4753_26.peg, 1181780.3.4754_24.peg, 1181780.3.672_22.peg, 1181780.3.1704_36.peg, 1181780.3.1705_34.peg, 1181780.3.4721_35.peg, 1181780.3.4739_36.peg, 1181780.3.681_37.peg, 1181780.3.1195_7.peg, 1181780.3.4603_41.peg, A197_RS09090, WP_000758076.1, 1181780.3.3680_38.peg, 1181780.3.789_38.peg, 1181780.3.2473_40.peg, A197_RS13310, WP_000433471.1, A197_RS01455, 1181780.3.667.peg, A197_RS02735, A197_RS17615, A197_RS22450, A197_RS22445, A197_RS17620, WP_001550820.1, A197_RS17630, A197_RS17625, 1181780.3.670_29.peg, 1181780.3.671_33.peg, 1181780.3.676_21.peg, 1181780.3.677_20.peg